A KEGG organism pathway
Organism: Turicibacter sp. KK003 (Prokaryotes > Bacteria > other Bacillota > Turicibacter)
Projected from a reference pathway through KEGG orthologs, so not all of it need apply to this organism.
Only part of this genome's gene assignments is listed here.

## Reaction sequence 1 (genes listed for only part of it)
Step 1: D-Fructose 6-phosphate => D-Glucosamine 6-phosphate. L-Glutamine + D-Fructose 6-phosphate <=> L-Glutamate + D-Glucosamine 6-phosphate (R00768, EC 2.6.1.16). Catalysed by glutamine---fructose-6-phosphate transaminase (isomerizing): glmS (VXM77_11385).
Step 2: D-Glucosamine 6-phosphate <=> alpha-D-Glucosamine 1-phosphate. alpha-D-Glucosamine 1-phosphate <=> D-Glucosamine 6-phosphate (R02060, EC 5.4.2.10). Catalysed by phosphoglucosamine mutase: glmM (VXM77_11390).
Step 3: alpha-D-Glucosamine 1-phosphate => N-Acetyl-alpha-D-glucosamine 1-phosphate. Acetyl-CoA + alpha-D-Glucosamine 1-phosphate <=> CoA + N-Acetyl-alpha-D-glucosamine 1-phosphate (R05332, EC 2.3.1.157). Catalysed by bifunctional UDP-N-acetylglucosamine pyrophosphorylase / glucosamine-1-phosphate N-acetyltransferase: glmU (VXM77_00685).
Step 4: N-Acetyl-alpha-D-glucosamine 1-phosphate => UDP-N-acetyl-alpha-D-glucosamine. UTP + N-Acetyl-alpha-D-glucosamine 1-phosphate <=> Diphosphate + UDP-N-acetyl-alpha-D-glucosamine (R00416, EC 2.7.7.23). Catalysed by bifunctional UDP-N-acetylglucosamine pyrophosphorylase / glucosamine-1-phosphate N-acetyltransferase: glmU.
Step 5: UDP-N-acetyl-alpha-D-glucosamine => UDP-N-acetyl-3-(1-carboxyvinyl)-D-glucosamine. Reaction R00660.
Step 6: UDP-N-acetyl-3-(1-carboxyvinyl)-D-glucosamine => UDP-N-acetylmuramate. UDP-N-acetylmuramate + NAD+ <=> UDP-N-acetyl-3-(1-carboxyvinyl)-D-glucosamine + NADH + H+ (R03191, EC 1.3.1.98). Catalysed by UDP-N-acetylmuramate dehydrogenase: murB (VXM77_05425). Alternatively: UDP-N-acetylmuramate + NADP+ <=> UDP-N-acetyl-3-(1-carboxyvinyl)-D-glucosamine + NADPH + H+ (R03192, EC 1.3.1.98). Catalysed by UDP-N-acetylmuramate dehydrogenase: murB.

## Reaction sequence 2 (genes listed for only part of it)
Step 1: alpha-D-Glucose => alpha-D-Glucose 6-phosphate. Reaction R01786 or R02189.
Step 2: alpha-D-Glucose 6-phosphate <=> D-Glucose 1-phosphate. D-Glucose 1-phosphate <=> alpha-D-Glucose 6-phosphate (R00959, EC 5.4.2.2). Catalysed by phosphoglucomutase: VXM77_09465.
Step 3: D-Glucose 1-phosphate <=> UDP-glucose. UTP + D-Glucose 1-phosphate <=> Diphosphate + UDP-glucose (R00289, EC 2.7.7.9). Catalysed by UTP--glucose-1-phosphate uridylyltransferase: galU (VXM77_01075), galU (VXM77_02705).

## Further reactions
- alpha-D-Galactose 1-phosphate <=> UDP-alpha-D-galactose. UDP-glucose + alpha-D-Galactose 1-phosphate <=> D-Glucose 1-phosphate + UDP-alpha-D-galactose (R00955, EC 2.7.7.12). Catalysed by UDPglucose--hexose-1-phosphate uridylyltransferase: galT (VXM77_09240).
- UDP-glucose <=> UDP-alpha-D-galactose (R00291, EC 5.1.3.2). Catalysed by UDP-glucose 4-epimerase: galE (VXM77_07610), galE (VXM77_09235).
- N-Acetyl-D-glucosamine 6-phosphate => D-Glucosamine 6-phosphate. N-Acetyl-D-glucosamine 6-phosphate + H2O <=> D-Glucosamine 6-phosphate + Acetate (R02059, EC 3.5.1.25). Catalysed by N-acetylglucosamine-6-phosphate deacetylase: nagA (VXM77_09925).
- D-Fructose => D-Fructose 6-phosphate. ATP + D-Fructose <=> ADP + D-Fructose 6-phosphate (R00760, EC 2.7.1.4). Catalysed by fructokinase: VXM77_04135, VXM77_09500.

Name of this pathway: Amino sugar and nucleotide sugar metabolism - Turicibacter sp. KK003
KEGG pathway tuk00520
Class: Metabolism > Glycan biosynthesis and metabolism

## Modules complete in this genome
- UDP-Glc biosynthesis, Glc => UDP-Glc (M00549)
- UDP-Gal biosynthesis, Gal => UDP-Gal (M00554)
- UDP-GlcNAc biosynthesis, prokaryotes, Fru-6P => UDP-GlcNAc (M00909)
- UDP-MurNAc biosynthesis, Fru-6P => UDP-MurNAc (M00995)
